One subsystem of Path2Models BMID000000141300, a genome-scale metabolic model of Cronobacter sakazakii (strain ATCC BAA-894): 45 reactions and 78 genes.
The model assigns no subsystems; reactions are grouped by the KEGG pathway of their KEGG reaction, so a group may be only a fragment of its pathway. Arrows are two-way because the pipeline did not curate directions.

reaction | equation | compartment | EC | gene rule | PMID
Acetyl-CoA:acetyl-CoA C-acetyltransferase | CoA + acetoacetyl-CoA(4-) ⇌ 2 acetyl-CoA(4-) | intracellular | 2.3.1.16, 2.3.1.9 | ESA_00447 | -
acetyl-CoA:enzyme N6-(dihydrolipoyl)lysine S-acetyltransferase | dihydrolipoylprotein + acetyl-CoA(4-) ⇌ CoA + [Dihydrolipoyllysine-residue acetyltransferase] S-acetyldihydrolipoyllysine | intracellular | 2.3.1.12 | ESA_03222 or ESA_03220 or ESA_03223 | -
R03270 | H(+) + [Dihydrolipoyllysine-residue acetyltransferase] S-acetyldihydrolipoyllysine + Thiamine diphosphate ⇌ 2-Hydroxyethyl-ThPP + Enzyme N6-(lipoyl)lysine | intracellular | 1.2.4.1 | ESA_03223 or ESA_03220 or ESA_03222 | -
pyruvate:thiamin diphosphate acetaldehydetransferase (decarboxylating) | H(+) + H(+) + pyruvate + Thiamine diphosphate ⇌ CO(2) + 2-Hydroxyethyl-ThPP | intracellular | 1.2.4.1, 2.2.1.6, 4.1.1.1 | ESA_03223 or ESA_00861 or ESA_03260 or ESA_03261 or ESA_03787 or ESA_03788 or ESA_03220 or ESA_03222 or MetaCyc_GJ80_2457_MONOMER or MetaCyc_GJ80_3213_MONOMER | -
ATP:oxaloacetate carboxy-lyase (transphosphorylating;phosphoenolpyruvate-forming) | CO(2) + ADP + phosphoenolpyruvate ⇌ ATP + oxaloacetate | intracellular | 4.1.1.49 | ESA_04336 or ESA_03811 or MetaCyc_GJ80_3800_MONOMER or MetaCyc_GJ80_4326_MONOMER | -
(S)-malate:NAD+ oxidoreductase | H(+) + NADH(2-) + oxaloacetate ⇌ NAD(+) + (S)-malate | intracellular | 1.1.1.299, 1.1.1.37, 1.1.1.38 | ESA_03622 | -
(S)-malate hydro-lyase (fumarate-forming) | H2O + fumarate(2-) ⇌ (S)-malate | intracellular | 4.2.1.2 | ESA_01966 or ESA_01967 or MetaCyc_GJ80_1961_MONOMER | -
(S)-malate:NAD+ oxidoreductase (decarboxylating) | NAD(+) + (S)-malate ⇌ NADH(2-) + CO(2) + pyruvate | intracellular | 1.1.1.38, 1.1.1.39, 1.1.1.40, 4.1.1.3 | ESA_02975 or ESA_00790 or MetaCyc_GJ80_784_MONOMER or MetaCyc_GJ80_2965_MONOMER or MetaCyc_GJ80_3612_MONOMER | -
phosphate:oxaloacetate carboxy-lyase (adding phosphate;phosphoenolpyruvate-forming) | H(+) + oxaloacetate + phosphate ⇌ CO(2) + H2O + phosphoenolpyruvate | intracellular | 4.1.1.31 | ESA_03811 or ESA_04336 | -
(S)-Malate:NADP+ oxidoreductase(oxaloacetate-decarboxylating) | CO(2) + pyruvate + NADPH ⇌ NADP(+) + (S)-malate | intracellular | 1.1.1.38, 1.1.1.39, 1.1.1.40, 4.1.1.3 | ESA_00790 or MetaCyc_GJ80_784_MONOMER or MetaCyc_GJ80_2965_MONOMER or MetaCyc_GJ80_3612_MONOMER | -
(S)-Malate:(acceptor) oxidoreductase | H(+) + FAD + (S)-malate ⇌ H(+) + FADH2 + oxaloacetate | intracellular | 1.1.5.4, 1.1.99.16 | ESA_03816 | -
(S)-Lactate:oxaloacetate oxidoreductase | pyruvate + (S)-malate ⇌ (S)-lactate + oxaloacetate | intracellular | 1.1.99.7 | ESA_01812 or ESA_03841 | -
(S)-Lactate:NAD+ oxidoreductase | H(+) + NADH(2-) + pyruvate ⇌ (S)-lactate + NAD(+) | intracellular | 1.1.1.27 | ESA_01812 or ESA_03841 or MetaCyc_GJ80_3830_MONOMER | -
(S)-lactaldehyde:NAD+ oxidoreductase | H2O + (S)-lactaldehyde + NAD(+) ⇌ 2 H(+) + NADH(2-) + (S)-lactate | intracellular | 1.2.1.-, 1.2.1.21, 1.2.1.22 | ESA_01703 | -
(S)-Lactate:ferricytochrome-c 2-oxidoreductase | 2 H(+) + pyruvate + 2 ferrocytochrome c ⇌ (S)-lactate + 2 ferricytochrome c | intracellular | 1.1.2.3 | ESA_03841 or ESA_01812 | -
Acetaldehyde:NAD+ oxidoreductase | H2O + acetaldehyde + NAD(+) ⇌ 2 H(+) + NADH(2-) + acetate | intracellular | 1.17.1.4, 1.2.1.18, 1.2.1.19, 1.2.1.21, 1.2.1.22, 1.2.1.24, 1.2.1.28, 1.2.1.3, 1.2.1.31, 1.2.1.32, 1.2.1.36, 1.2.1.39, 1.2.1.41, 1.2.1.46, 1.2.1.47, 1.2.1.48, 1.2.1.5, 1.2.1.69, 1.2.1.8, 1.5.1.12 | ESA_01681 or MetaCyc_GJ80_1698_MONOMER | -
ATP:acetate phosphotransferase | acetyl phosphate(2-) + ADP ⇌ acetate + ATP | intracellular | 2.7.2.1, 2.7.2.15 | ESA_00923 or MetaCyc_GJ80_917_MONOMER | -
pyruvate:ubiquinone oxidoreductase | H2O + pyruvate + Ubiquinone ⇌ CO(2) + acetate + Ubiquinol | intracellular | 1.2.5.1 | ESA_00671 or ESA_02466 | -
ATP:acetate adenylyltransferase | H(+) + acetate + ATP ⇌ diphosphate(3-) + acetyl AMP | intracellular | 6.2.1.1 | ESA_00122 | -
acetyl adenylate:CoA acetyltransferase | H(+) + AMP + acetyl-CoA(4-) ⇌ CoA + acetyl AMP | intracellular | 6.2.1.1 | ESA_00122 | -
diphosphate:acetate phosphotransferase | acetyl phosphate(2-) + phosphate ⇌ diphosphate(3-) + acetate | intracellular | 2.7.2.12 | ESA_00923 | -
Acetaldehyde:NADP+ oxidoreductase | H2O + NADP(+) + acetaldehyde ⇌ 2 H(+) + acetate + NADPH | intracellular | 1.2.1.3, 1.2.1.4, 1.2.1.5 | ESA_01681 | -
Acetyl phosphate phosphohydrolase | H2O + acetyl phosphate(2-) ⇌ H(+) + acetate + phosphate | intracellular | 3.6.1.7 | ESA_02381 | -
Acetate:CoA ligase (ADP-forming) | CoA + acetate + ATP ⇌ acetyl-CoA(4-) + ADP + phosphate | intracellular | 6.2.1.13 | ESA_00122 or MetaCyc_GJ80_118_MONOMER | -
acetyl-CoA:3-methyl-2-oxobutanoate C-acetyltransferase (thioester-hydrolysing, carboxymethyl-forming) | H2O + acetyl-CoA(4-) + 3-methyl-2-oxobutanoate ⇌ H(+) + CoA + (2S)-2-isopropylmalate(2-) | intracellular | 2.3.3.13, 4.1.3.12 | ESA_03264 or MetaCyc_GJ80_3254_MONOMER | -
acetaldehyde:NAD+ oxidoreductase (CoA-acetylating) | H(+) + NADH(2-) + acetyl-CoA(4-) ⇌ CoA + acetaldehyde + NAD(+) | intracellular | 1.2.1.10 | ESA_01539 or MetaCyc_GJ80_1698_MONOMER | -
enzyme N6-(dihydrolipoyl)lysine:NAD+ oxidoreductase | H(+) + NADH(2-) + Enzyme N6-(lipoyl)lysine ⇌ dihydrolipoylprotein + NAD(+) | intracellular | 1.8.1.4 | ESA_03220 or ESA_02621 or ESA_02622 or ESA_03222 or ESA_03223 | -
pyruvaldehyde:NAD+ oxidoreductase | H2O + methylglyoxal + NAD(+) ⇌ 2 H(+) + NADH(2-) + pyruvate | intracellular | 1.2.1.22, 1.2.1.23, 1.2.1.8 | ESA_01703 | -
(R)-Lactate:NAD+ oxidoreductase | H(+) + NADH(2-) + pyruvate ⇌ (R)-lactate + NAD(+) | intracellular | 1.1.1.28 | ESA_01106 or ESA_01687 or MetaCyc_GJ80_1101_MONOMER | -
(R)-S-Lactoylglutathione hydrolase | H(+) + (R)-lactate + glutathione ⇌ (R)-S-lactoylglutathionate(1-) + H2O | intracellular | 3.1.2.6 | ESA_03127 or MetaCyc_GJ80_3117_MONOMER | -
(R)-S-Lactoylglutathione methylglyoxal-lyase (isomerizing) | methylglyoxal + glutathione ⇌ (R)-S-lactoylglutathionate(1-) | intracellular | 4.4.1.5 | ESA_02011 or MetaCyc_GJ80_2006_MONOMER | -
(R)-Lactaldehyde:NAD+ oxidoreductase | H(+) + NADH(2-) + methylglyoxal ⇌ NAD(+) + (R)-lactaldehyde | intracellular | 1.1.1.21, 1.1.1.78, 1.1.1.79 | ESA_02341 | -
ATP:pyruvate 2-O-phosphotransferase | pyruvate + ATP ⇌ H(+) + ADP + phosphoenolpyruvate | intracellular | 2.7.1.40 | ESA_01387 or ESA_02086 or ESA_00739 or ESA_02102 or MetaCyc_GJ80_1382_MONOMER or MetaCyc_GJ80_2081_MONOMER | -
ATP:pyruvate,water phosphotransferase | H2O + pyruvate + ATP ⇌ 2 H(+) + AMP + phosphoenolpyruvate + phosphate | intracellular | 2.7.9.2 | ESA_02102 or ESA_01387 or ESA_02086 or MetaCyc_GJ80_2097_MONOMER | -
NTP:pyruvate O2-phosphotransferase | pyruvate + ribonucleoside triphosphate ⇌ ribonucleoside diphosphate + phosphoenolpyruvate | intracellular | 2.7.1.40 | ESA_01387 or ESA_02086 or ESA_02102 | -
GTP:oxaloacetate carboxy-lyase (adding GTP;phosphoenolpyruvate-forming) | H(+) + oxaloacetate + GTP ⇌ CO(2) + GDP(2-) + phosphoenolpyruvate | intracellular | 4.1.1.32 | ESA_03811 or ESA_04336 or MetaCyc_GJ80_3800_MONOMER or MetaCyc_GJ80_4326_MONOMER | -
pyruvate:ferredoxin 2-oxidoreductase (CoA-acetylating) | H(+) + CO(2) + reduced ferredoxin + acetyl-CoA(4-) ⇌ CoA + oxidized ferredoxin + pyruvate | intracellular | 1.2.7.-, 1.2.7.1 | ESA_01583 or ESA_02441 or ESA_03220 or ESA_03222 or ESA_03223 or ESA_01684 | -
Acetyl-CoA:formate C-acetyltransferase | CoA + pyruvate ⇌ acetyl-CoA(4-) + formate | intracellular | 1.97.1.4, 2.3.1.54 | ESA_01583 or ESA_02441 or ESA_03220 or ESA_03222 or ESA_03223 or MetaCyc_GJ80_1578_MONOMER | -
acetyl-CoA:phosphate acetyltransferase | CoA + acetyl phosphate(2-) ⇌ acetyl-CoA(4-) + phosphate | intracellular | 2.3.1.8 | ESA_00922 or MetaCyc_GJ80_916_MONOMER | -
acetyl-CoA:glyoxylate C-acetyltransferase (thioester-hydrolysing, carboxymethyl-forming) | H2O + acetyl-CoA(4-) + glyoxylate ⇌ H(+) + CoA + (S)-malate | intracellular | 2.3.3.9, 4.1.3.2 | ESA_00053 or MetaCyc_GJ80_50_MONOMER | -
(S)-malate:NADP+ oxidoreductase | H(+) + oxaloacetate + NADPH ⇌ NADP(+) + (S)-malate | intracellular | 1.1.1.299, 1.1.1.82 | ESA_03622 or MetaCyc_GJ80_2965_MONOMER or MetaCyc_GJ80_3612_MONOMER | -
Acetyl-CoA:carbon-dioxide ligase (ADP-forming) | H(+) + malonyl-CoA(5-) + ADP + phosphate ⇌ acetyl-CoA(4-) + ATP + bicarbonate | intracellular | 6.4.1.2 | ESA_00900 or ESA_03156 or ESA_03644 or ESA_03645 | -
ITP:oxaloacetate carboxy-lyase (adding ITP; phosphoenolpyruvate-forming) | H(+) + CO(2) + phosphoenolpyruvate + IDP ⇌ ITP(3-) + oxaloacetate | intracellular | 4.1.1.32, 4.1.1.49 | ESA_03811 or ESA_04336 | -
diphosphate:oxaloacetate carboxy-lyase (transphosphorylating;phosphoenolpyruvate-forming) | CO(2) + phosphoenolpyruvate + phosphate ⇌ diphosphate(3-) + oxaloacetate | intracellular | 4.1.1.38 | MetaCyc_GJ80_3800_MONOMER or MetaCyc_GJ80_4326_MONOMER | -
Succinate:ubiquinone oxidoreductase | succinate(2-) + Ubiquinone ⇌ Ubiquinol + fumarate(2-) | intracellular | 1.3.5.1 | ESA_00162 or ESA_00163 or ESA_00164 or ESA_00165 or ESA_02623 or ESA_02624 or ESA_02625 or ESA_02626 | -

Genes: ESA_01681, MetaCyc_GJ80_1698_MONOMER, ESA_03223, ESA_00861, ESA_03260, ESA_03261, ESA_03787, ESA_03788, ESA_03220, ESA_03222, MetaCyc_GJ80_2457_MONOMER, MetaCyc_GJ80_3213_MONOMER, ESA_01812, ESA_03841, MetaCyc_GJ80_3830_MONOMER, ESA_01387, ESA_02086, ESA_00739, ESA_02102, MetaCyc_GJ80_1382_MONOMER, MetaCyc_GJ80_2081_MONOMER, ESA_02621, ESA_02622, ESA_04336, ESA_03811, MetaCyc_GJ80_3800_MONOMER, MetaCyc_GJ80_4326_MONOMER, ESA_01966, ESA_01967, MetaCyc_GJ80_1961_MONOMER, ESA_03622, ESA_00447, ESA_03264, MetaCyc_GJ80_3254_MONOMER, ESA_01539, ESA_00922, MetaCyc_GJ80_916_MONOMER, ESA_00923, MetaCyc_GJ80_917_MONOMER, MetaCyc_GJ80_2097_MONOMER, ESA_01703, ESA_02011, MetaCyc_GJ80_2006_MONOMER, ESA_01106, ESA_01687, MetaCyc_GJ80_1101_MONOMER, ESA_03127, MetaCyc_GJ80_3117_MONOMER, ESA_02975, ESA_00790, MetaCyc_GJ80_784_MONOMER, MetaCyc_GJ80_2965_MONOMER, MetaCyc_GJ80_3612_MONOMER, ESA_01583, ESA_02441, MetaCyc_GJ80_1578_MONOMER, ESA_03816, ESA_00053, MetaCyc_GJ80_50_MONOMER, ESA_00671, ESA_02466, ESA_00122, ESA_00900, ESA_03156, ESA_03644, ESA_03645, ESA_02341, ESA_02381, ESA_01684, MetaCyc_GJ80_118_MONOMER, ESA_00162, ESA_00163, ESA_00164, ESA_00165, ESA_02623, ESA_02624, ESA_02625, ESA_02626

Subsystem: Pyruvate metabolism